One subsystem of Gut microbiome atlas model msp_0762, a genome-scale metabolic model of Ruminococcaceae bacterium UBA1821 / [Clostridium] sp. CAG:678 (metagenomic species pangenome msp_0762): 10 reactions.
The model file names no subsystems; reactions are grouped by the subsystem or pathway that their identifiers have in BiGG, VMH, KEGG or MetaCyc, so a group may be only a fragment of its pathway.

reaction | equation | compartment | EC | gene rule | PMID
3-Oxopropanoate:NADP+ oxidoreductase (decarboxylating, | NADP + CoA + 3-Oxopropanoate → NADPH + H+ + Malonyl-CoA | cytosol | 1.2.1.18 | - | -
2-Hydroxybutyrate:NAD+ oxidoreductase | NADH + H+ + 2-Oxobutyrate → NAD + 2-Hydroxybutyrate | cytosol | 1.1.1.27 | - | -
Glycerone-phosphate phospho-lyase | Glycerone-phosphate → Phosphate + H+ + 2-Oxopropanal | cytosol | 4.2.3.3 | - | -
Propane-1,2-diol:NAD+ oxidoreductase | NADH + H+ + L-Lactaldehyde → NAD + 1,2-Propanediol | cytosol | 1.1.1.77 | - | -
Propane-1,3-diol:NAD+ 1-oxidoreductase | NADH + H+ + Propanal → NAD + Optal | cytosol | 1.1.1.202 | - | -
3-Oxopropanoate:NAD+ oxidoreductase (decarboxylating, | NAD + CoA + 3-Oxo-2-methylpropanoate → NADH + H+ + L-methylmalonyl-CoA | cytosol | 1.2.1.18 | - | -
Acetyl-CoA:formate C-acetyltransferase | CoA + 2-Oxobutyrate → Formate + Propionyl-CoA | cytosol | 2.3.1.54 | - | -
acetyl-CoA:phosphate acetyltransferase | Phosphate + H+ + Propionyl-CoA ⇌ CoA + Propionyl phosphate | cytosol | 2.3.1.8 | - | -
ATP:acetate phosphotransferase | ADP + Propionyl phosphate → ATP + H+ + Propionate | cytosol | 2.7.2.1, 2.7.2.15 | - | -
2-oxobutanoate:ferredoxin 2-oxidoreductase (CoA-propanoylating) | CoA + 2-Oxobutyrate + 2 Oxidizedferredoxin ⇌ CO2 + 2 H+ + Propionyl-CoA + 2 Reducedferredoxin | cytosol | 1.2.7.1, 1.2.7.2 | - | -

Subsystem: Propanoate metabolism